Shigella_1 (cgj-tang/MAMBO_MCMC_run): Chloroalkane and chloroalkene degradation
Organism: Shigella flexneri 2a str. 301
3 reactions and 6 genes.
The model file names no subsystems; reactions are grouped by the subsystem or pathway that their identifiers have in BiGG, VMH, KEGG or MetaCyc, so a group may be only a fragment of its pathway.

- NAD + trans-3-Chloro-2-propene-1-ol <=> NADH + H+ + 3-Chloroallyl aldehyde in the cytosol_0. trans-3-Chloro-2-propene-1-ol:NAD+ oxidoreductase (EC 1.1.1.1), encoded by (fig|198214.7.peg.4984) or (fig|198214.7.peg.1458) or (fig|198214.7.peg.2070) or (fig|198214.7.peg.4284).
- NAD + cis-3-Chloro-2-propene-1-ol <=> NADH + H+ + cis-3-Chloroallyl aldehyde in the cytosol_0. cis-3-Chloro-2-propene-1-ol:NAD+ oxidoreductase (EC 1.1.1.1), encoded by (fig|198214.7.peg.4984) or (fig|198214.7.peg.1458) or (fig|198214.7.peg.2070) or (fig|198214.7.peg.4284).
- H2O + Dichloromethane <=> Formaldehyde + 2 H+ + 2 Cl- in the cytosol_0. dichloromethane chloride lyase adding H2O chloride hydrolysing formaldehyde forming (EC 4.5.1.3), encoded by (fig|198214.7.peg.3672) or (fig|198214.7.peg.4573).

Genes: fig|198214.7.peg.4984, fig|198214.7.peg.1458, fig|198214.7.peg.2070, fig|198214.7.peg.4284, fig|198214.7.peg.3672, fig|198214.7.peg.4573